AGORA2 Klebsiella pneumoniae VAKPC252: Others
Organism: Klebsiella pneumoniae VAKPC252
5 reactions and 11 genes.
Reactions are grouped by the subsystem they have in other AGORA2 strains.

1. 2,3-dihydroxybenzoate adenylate synthase, EC 2.7.7.58
   2,3-Dihydroxybenzoate + ATP + H+ => (2,3-Dihydroxybenzoyl)adenylate + Diphosphate  (cytoplasm)
   Genes: HK40_RS11390

2. Malonate decarboxylase, EC 4.1.1.89
   Malonate + H+ => Acetate + CO2  (cytoplasm)
   Genes: unknown gene and HK40_RS22230 and (WP_004152239.1 or WP_002888347.1) and HK40_RS22240 and HK40_RS22235 and HK40_RS22250 and unknown gene

3. NADPH protein-disulfide oxidoreductase
   NADP+ + Protein dithiol <=> H+ + NADPH + Protein disulfide  (cytoplasm)
   Genes: HK40_RS03055

4. triphosphoribosyl-dephospho-CoA synthase
   ATP + Dephospho-CoA + H+ <=> Adenine + 2-(5-triphosphoribosyl)-3-dephospho-CoA  (cytoplasm)
   Genes: HK40_RS02240 or WP_002913827.1

5. Peptide-methionine thioredoxin-disulfide S-oxidoreductase
   H2O + Peptide-L-methionine + Oxidized thioredoxin <=> Peptide-L-methionine (R)-S-oxide + Reduced thioredoxin  (cytoplasm)
   Genes: HK40_RS21005

Genes: HK40_RS11390, HK40_RS22230, WP_004152239.1, WP_002888347.1, HK40_RS22240, HK40_RS22235, HK40_RS22250, HK40_RS03055, HK40_RS02240, WP_002913827.1, HK40_RS21005